Exchange/demand reaction in Enterococcus faecalis DS5
Subsystem of AGORA2 Enterococcus faecalis DS5, a genome-scale metabolic model of Enterococcus faecalis DS5, version 2.01. It holds 188 reactions and 143 genes.

reaction | equation | compartment | EC | gene rule | PMID
Demand for ATP, Cytosolic | ATP + H2O -> ADP + H+ + phosphate | cytosol | - | - | -
DNA replication | -> DNA replication | cytosol | - | (WP_002361790.1 or WP_002365871.1 or EFEG_RS19140) and (WP_002365160.1 or WP_002365967.1 or EFEG_RS21335 or WP_002364599.1 or EFEG_RS21495 or WP_000615486.1 or EFEG_RS09435 or EFEG_RS15005 or EFEG_RS21760 or EFEG_RS21810 or WP_002365876.1 or WP_002364345.1 or WP_002365911.1 or WP_025186525.1 or EFEG_RS21550) and (WP_002359210.1 or EFEG_RS09450) and EFEG_RS16385 and EFEG_RS19220 and unknown gene and EFEG_RS14375 and EFEG_RS16260 and (EFEG_RS18250 or EFEG_RS10685) and EFEG_RS11425 and (WP_002357484.1 or EFEG_RS19735) and (WP_002361457.1 or EFEG_RS09445) and EFEG_RS19275 and (EFEG_RS19215 or WP_002357626.1) and EFEG_RS09465 and EFEG_RS19575 and EFEG_RS10065 and EFEG_RS11420 and EFEG_RS19580 and (WP_002356013.1 or EFEG_RS09470) and EFEG_RS08030 and EFEG_RS14465 and unknown gene | -
Protein biosynthesis | -> Protein biosynthesis | cytosol | - | EFEG_RS09420 and EFEG_RS08665 and (EFEG_RS11975 or EFEG_RS08660 or EFEG_RS16730) and EFEG_RS08705 and EFEG_RS08700 and EFEG_RS10545 and EFEG_RS07840 and EFEG_RS16815 and EFEG_RS08715 and EFEG_RS10180 and EFEG_RS08730 and (WP_002399064.1 or EFEG_RS0105755) and EFEG_RS09475 and EFEG_RS07885 and EFEG_RS09260 and EFEG_RS08655 and EFEG_RS17475 and EFEG_RS08670 and EFEG_RS17480 and EFEG_RS08650 and EFEG_RS16155 and EFEG_RS10170 and unknown gene and EFEG_RS14155 and EFEG_RS14165 and EFEG_RS10540 and EFEG_RS08680 and EFEG_RS08760 and (EFEG_RS13985 or EFEG_RS07515) and EFEG_RS11050 and (EFEG_RS20165 or EFEG_RS11880) and EFEG_RS16820 and EFEG_RS09270 and EFEG_RS11400 and EFEG_RS15250 and EFEG_RS10470 and EFEG_RS17750 and EFEG_RS14810 and EFEG_RS07845 and EFEG_RS08755 and EFEG_RS16340 and EFEG_RS09440 and EFEG_RS11405 and EFEG_RS11410 and EFEG_RS09430 and EFEG_RS18770 and EFEG_RS08015 and EFEG_RS08150 and EFEG_RS08605 and EFEG_RS08630 and EFEG_RS14160 and EFEG_RS08645 and EFEG_RS08440 and EFEG_RS08725 and EFEG_RS07690 and EFEG_RS08590 and EFEG_RS19955 and EFEG_RS09865 and (EFEG_RS12215 or EFEG_RS10085 or EFEG_RS11970) and (EFEG_RS09675 or EFEG_RS09020) and EFEG_RS08675 and EFEG_RS08600 and EFEG_RS08720 and (WP_002365369.1 or EFEG_RS16375) and EFEG_RS08685 and EFEG_RS16130 and EFEG_RS08610 and EFEG_RS08695 and EFEG_RS08635 and EFEG_RS20520 and (EFEG_RS14225 or EFEG_RS11960 or EFEG_RS16735 or EFEG_RS14800) and EFEG_RS20840 and EFEG_RS07810 and EFEG_RS08640 and EFEG_RS08690 and EFEG_RS20845 and EFEG_RS08710 | -
RNA transcription | -> RNA transcription | cytosol | - | EFEG_RS19145 and EFEG_RS17835 and EFEG_RS20525 and unknown gene and EFEG_RS16850 and EFEG_RS18205 and unknown gene and EFEG_RS16845 and EFEG_RS16265 and (WP_002356011.1 or EFEG_RS09480) and EFEG_RS08595 and EFEG_RS19310 and EFEG_RS17840 | -
Boundary reactions, cytosol, leaves the system: 2-(Hydroxymethyl)phenol; 4-Hydroxy-benzyl alcohol; 5-deoxyribose; 5-Methylthio-D-ribose; glycolaldehyde; Hydroquinone; Sodium; teichuronic acid (GlcA + GalNac, 45 repeating unit).
Boundary reactions, cytosol, both ways: 4,5-dihydroxy-2,3-pentanedione; Produced biomass; Peptidoglycan polymer (n-1 subunits).
Boundary reactions, extracellular space, both ways: 1,5-Diaminopentane; 2-Oxobutanoate; L-dopa; 4-Aminobenzoate; 4-Amino-5-hydroxymethyl-2-methylpyrimidine; 5-Fluorouracil; 5-Methyltetrahydrofolate; 7-Aminoclonazepam; chenodeoxycholate; Acetate; Acetaldehyde; N-acetyl-D-glucosamine; (R)-Acetoin; Adenine; Adenosine; Adenosylcobalamin; L-alanine; L-alanyl-L-aspartate; L-alanyl-L-glutamine; L-alanyl-L-glutamate; L-alanylglycine; L-alanyl-L-histidine; L-alanyl-L-leucine; L-alanyl-L-threonine; Allantoin; 7-Amino Nitrozepam; L-arabinose; Arbutin; L-arginine; Arsenobetaine; L-asparagine; L-aspartate; Biotin; calcium(2+); Cob(I)alamin; Cob(II)alamin; Cadmium; cellobiose; L-cysteinylglycine; Chloramphenicol; Choline; Cholate; Choline sulfate; Citrate; Chloride; Carbon dioxide; Co2+; L-Carnitine; cytosine; crotonobetaine; Cu2+; L-cysteine; Clonazepam; deoxycholic acid; Gemcitabine; 2,2-Difluorodeoxyuridine; glycochenodeoxycholate; Dopamine; 2-deoxy-D-ribose; Ethanolamine; Ethanol; 5-Fluorocytosine; Fe2+; Fe3+; Ferrichrome; Folate; Formate; D-Fructose; D-Galactose; galactitol; D-Glucosamine; gamma-butyrobetaine; glycocholate; D-glucose; D-gluconate; L-glutamine; L-glutamate; Glycine; Glycyl-L-asparagine; Glycyl-L-aspartate; glycine betaine; Glycerol; Gly-Cys; Glycyl-L-glutamine; Glycyl-L-glutamate; Glycylleucine; Glycyl-L-methionine; Glycylphenylalanine; Glycylproline; Glycyl-L-tyrosine; Guanine; proton; Water; Hydrogen sulfide; Hg2+; L-histidine; Hypoxanthine; L-isoleucine; potassium; Kestose (2 fru, 1 glc inulin-type fructo-oligosaccharide); Kestopentaose (4 fru, 1 glc inulin-type fructo-oligosaccharide); Kestotetraose (3 fru, 1 glc inulin-type fructo-oligosaccharide); L-lactate; Lactulose; Lactose; L-leucine; L-lysine; L-malate; Maltose; Maltohexaose; maltotriose; D-Mannose; D-Methionine; L-methionine; L-methionyl-L-alanine; L-methionine-R-sulfoxide; L-Methionine Sulfoxide; magnesium; Mn2+; D-Mannitol; Menaquinone 7; Menaquinone 8; Sodium; Nicotinate; Nitrosochloramphenicol; Ammonium; NMN; Nitrite; Nitrate; Nitrazepam, Benzalin, Neozepam; O2; Ornithine; Lead; L-phenylalanine; Protoheme; hydrogenphosphate; (R)-Pantothenate; Diphosphate; L-proline; Putrescine; Pyridoxamine; Pyridoxal; Pyridoxine; Pyruvate; Ubiquinone-8; R406; R788 (Fostamatinib); D-ribose; Riboflavin; Salicin.
Boundary reactions, extracellular space, both ways: D-glucitol; L-serine; sulfate; Spermidine; Succinate; Sucrose; Taurine; taurocholate; taurochenodeoxycholate; Taurodeoxycholic acid; 5,6,7,8-Tetrahydrofolate; Thiamin; L-threonine; trimethylamine; Trimethylamine N-oxide; Trehalose; L-tryptophan; Tyramine; L-tyrosine; uracil; L-valine; Xanthine; Zinc.